One subsystem of Mycoplasmoidaceae_MAG_03__testmultiplegenomes_RAST_fbamodel_SEED_model (TheMEMOLab/SalmonMicrobialGenomeAtlas_SMGA), a genome-scale metabolic model of an organism or community that the file does not name: 3 reactions.
The model file names no subsystems; reactions are grouped by the subsystem or pathway that their identifiers have in BiGG, VMH, KEGG or MetaCyc, so a group may be only a fragment of its pathway.

1. rxn03012, EC 3.5.99.-
   L-2-Amino-6-oxopimelate → H2O + H+ + tetrahydrodipicolinate  (cytosol_0)
   Genes: unknown gene

2. UDP N acetylmuramoyl L alanyl D glutamate L meso 2 6 diaminoheptanedioate gamma ligase ADP forming, EC 6.3.2.13
   UDP-N-acetylmuramoyl-L-alanyl-D-glutamate + meso-2,6-Diaminopimelate + ATP → ADP + UDP-N-acetylmuramoyl-L-alanyl-D-gamma-glutamyl-meso-2-6-diaminopimelate + H+ + Phosphate  (cytosol_0)
   Genes: unknown gene

3. UDP N acetylmuramoyl L alanyl D glutamyl meso 2 6 diaminoheptanedioate D alanyl D alanine ligaseADP forming, EC 6.3.2.10, 6.3.2.15
   UDP-N-acetylmuramoyl-L-alanyl-D-gamma-glutamyl-meso-2-6-diaminopimelate + Ala-Ala + ATP → ADP + H+ + Phosphate + UDP-N-acetylmuramoyl-L-alanyl-D-glutamyl-6-carboxy-L-lysyl-D-alanyl- D-alanine  (cytosol_0)
   Genes: unknown gene

Subsystem: Lysine biosynthesis